One subsystem of Latilactobacillus_curvatus_ELA204098_testmultiplegenomes (TheMEMOLab/SalmonMicrobialGenomeAtlas_SMGA), a genome-scale metabolic model of Latilactobacillus curvatus: 15 reactions and 4 genes.
The model file names no subsystems; reactions are grouped by the subsystem or pathway that their identifiers have in BiGG, VMH, KEGG or MetaCyc, so a group may be only a fragment of its pathway.

reaction | equation | compartment | EC | gene rule | PMID
5 aminolevulinate hydro lyase adding 5 aminolevulinate and cyclizing porphobilinogen forming | 2 5-Amino-4-oxopentanoate → 2 H2O + H+ + Porphobilinogen | cytosol | 4.2.1.24 | unknown gene | -
porphobilinogen 4 2 carboxyethyl 3 carboxymethylpyrrol 2 ylmethyltransferase hydrolysing | H2O + 4 Porphobilinogen → 4 Ammonium + Hydroxymethylbilane | cytosol | 2.5.1.61, 4.3.1.8 | unknown gene | -
Hydroxymethylbilane hydro lyasecyclizing | Hydroxymethylbilane → H2O + Uroporphyrinogen III | cytosol | 4.2.1.75 | unknown gene | -
S adenosyl L methionine uroporphyrin III C methyltransferase | 2 S-Adenosyl-L-methionine + Uroporphyrinogen III → H+ + 2 S-Adenosyl-L-homocysteine + Dihydrosirohydrochlorin | cytosol | 2.1.1.107 | unknown gene | -
S Adenosyl L methionine uroporphyrin III C methyltransferase | Nicotinamide adenine dinucleotide + Dihydrosirohydrochlorin → 2 H+ + Nicotinamide adenine dinucleotide - reduced + Sirohydrochlorin | cytosol | 1.3.1.76 | unknown gene | -
S Adenosyl L methionine uroporphyrin III C methyltransferase | Fe2+ + Sirohydrochlorin → 2 H+ + Siroheme | cytosol | 4.99.1.4 | unknown gene | -
protoheme ferro lyase protoporphyrin forming | Fe2+ + Protoporphyrin ⇌ 2 H+ + Protoheme | cytosol | 4.99.1.1 | Latilactobacillus_curvatus_ELA204098__testmultiplegenomes.RAST.CDS.333 or Latilactobacillus_curvatus_ELA204098__testmultiplegenomes.RAST.CDS.334 or Latilactobacillus_curvatus_ELA204098__testmultiplegenomes.RAST.CDS.332 | -
ATP cobIalamin Co beta adenosyltransferase | ATP + Cob(I)alamin → Inorganic triphosphate + Adenosylcobalamin | cytosol | 2.5.1.17 | Latilactobacillus_curvatus_ELA204098__testmultiplegenomes.RAST.CDS.1352 | -
Nicotinate nucleotide dimethylbenzimidazole phospho D ribosyltransferase | Nicotinate D-ribonucleotide + 5,6-Dimethylbenzimidazole → H+ + Nicotinate + N1-(5-Phospho-alpha-D-ribosyl)-5,6-dimethylbenzimidazole | cytosol | 2.4.2.21 | unknown gene | -
R04594 | H2O + N1-(5-Phospho-alpha-D-ribosyl)-5,6-dimethylbenzimidazole → Phosphate + N1-(alpha-D-ribosyl)-5,6-dimethylbenzimidazole | cytosol | 3.1.3.73 | unknown gene | -
R05223 | N1-(alpha-D-ribosyl)-5,6-dimethylbenzimidazole + Adenosine-GDP-cobinamide → H+ + GMP + Adenosylcobalamin | cytosol | 2.7.8.26 | unknown gene | -
ATP cobIyrinic acid a c diamide Cobeta adenosyltransferase | ATP + H+ + Cob(I)yrinate a,c diamide → Inorganic triphosphate + Adenosyl cobyrinate diamide | cytosol | 2.5.1.17 | Latilactobacillus_curvatus_ELA204098__testmultiplegenomes.RAST.CDS.1352 | -
ATP cobinamide Cobeta adenosyltransferase | ATP + H+ + Cobinamide → Inorganic triphosphate + Adenosyl cobinamide | cytosol | 2.5.1.17 | Latilactobacillus_curvatus_ELA204098__testmultiplegenomes.RAST.CDS.1352 | -
R05221 | ATP + Adenosyl cobinamide → ADP + H+ + Adenosyl cobinamide phosphate | cytosol | 2.7.1.156 | unknown gene | -
R05222 | GTP + Adenosyl cobinamide phosphate → H+ + Diphosphate + Adenosine-GDP-cobinamide | cytosol | 2.7.7.62 | unknown gene | -

Subsystem: Porphyrin and chlorophyll metabolism